Fatty acid synthesis in Myroides odoratimimus CCUG 12901
Subsystem of AGORA2 Myroides odoratimimus CCUG 12901, a genome-scale metabolic model of Myroides odoratimimus CCUG 12901, version 2.01. It holds 105 reactions and 20 genes.
Reactions are grouped by the subsystem they have in other AGORA2 strains.

- 2-Methylprop-2-enoyl-CoA + H2O => (S)-3-Hydroxyisobutyryl-CoA in the cytoplasm. 3-hydroxyacyl-CoA dehydratase (3-hydroxyisobutyryl-CoA) (EC 4.2.1.17), encoded by HMPREF9714_RS17600.
- 2-methylcrotonoyl-CoA(4-) + H2O <=> (2S,3S)-3-hydroxy-2-methylbutanoyl-CoA(4-) in the cytoplasm. 2-Methylprop-2-enoyl-CoA (2-Methylbut-2-enoyl-CoA) (EC 4.2.1.17), encoded by HMPREF9714_RS17600 or HMPREF9714_RS07740.
- (2S,3S)-3-hydroxy-2-methylbutanoyl-CoA(4-) + NAD+ <=> 2-methylacetoacetyl-CoA(4-) + H+ + NADH in the cytoplasm. 3-hydroxyacyl-CoA dehydrogenase (2-Methylacetoacetyl-CoA) (EC 1.1.1.35), encoded by HMPREF9714_RS07740 and HMPREF9714_RS07740.
- ATP + CoA + tetradecanoate (n-C14:0) => AMP + Diphosphate + Tetradecanoyl-CoA (n-C14:0CoA) in the cytoplasm. Fatty-Acid- Coenzyme A Ligase (Tetradecanoate) (EC 6.2.1.3), encoded by HMPREF9714_RS06025 or HMPREF9714_RS07750 or HMPREF9714_RS00420.
- ATP + CoA + Hexadecanoate (n-C16:0) => AMP + Palmitoyl-CoA (n-C16:0CoA) + Diphosphate in the cytoplasm. C160 Fatty Acid Activation (EC 6.2.1.3), encoded by HMPREF9714_RS06025 or HMPREF9714_RS00420 or HMPREF9714_RS07750.
- ATP + CoA + Hexadecenoate (n-C16:1) <=> AMP + Hexadecenoyl-CoA (n-C16:1CoA) + Diphosphate in the cytoplasm. Fatty-Acid- Coenzyme A Ligase (Hexadecenoate), encoded by HMPREF9714_RS07750 or HMPREF9714_RS00420 or HMPREF9714_RS06025.
- ATP + CoA + octadecanoate (n-C18:0) => AMP + Diphosphate + Stearoyl-CoA (n-C18:0CoA) in the cytoplasm. C180 Fatty Acid Activation (EC 6.2.1.3), encoded by HMPREF9714_RS00420 or HMPREF9714_RS07750 or HMPREF9714_RS06025.
- ATP + CoA + octadecenoate (n-C18:1) => AMP + Octadecenoyl-CoA (n-C18:1CoA) + Diphosphate in the cytoplasm. C181 Fatty Acid Activation (EC 6.2.1.3), encoded by HMPREF9714_RS06025 or HMPREF9714_RS00420 or HMPREF9714_RS07750.
- ATP + CoA + Fatty acid (Anteiso-C15:0) <=> fa4coa,Anteiso-C15:0 CoA Anteisopentadecanoyl-CoA + AMP + Diphosphate in the cytoplasm. fatty-acid--CoA ligase (ANTEISO15) (EC 6.2.1.3), encoded by HMPREF9714_RS07750 or HMPREF9714_RS00420 or HMPREF9714_RS06025.
- ATP + CoA + Fatty acid (Anteiso-C17:0) <=> fa12coa,Anteiso-C17:0 CoA Anteisoheptadecanoyl-CoA + AMP + Diphosphate in the cytoplasm. fatty-acid--CoA ligase (ANTEISO17) (EC 6.2.1.3), encoded by HMPREF9714_RS06025 or HMPREF9714_RS07750 or HMPREF9714_RS00420.
- ATP + CoA + Fatty acid (Iso-C14:0) <=> AMP + fa1coa,Iso-C14:0 CoA Isotetradecanoyl-CoA + Diphosphate in the cytoplasm. fatty-acid--CoA ligase (ISO14) (EC 6.2.1.3), encoded by HMPREF9714_RS06025 or HMPREF9714_RS00420 or HMPREF9714_RS07750.
- ATP + CoA + Fatty acid (Iso-C15:0) <=> AMP + fa3coa,Iso-C15:0 CoA Isopentadecanoyl-CoA + Diphosphate in the cytoplasm. fatty-acid--CoA ligase (ISO15) (EC 6.2.1.3), encoded by HMPREF9714_RS06025 or HMPREF9714_RS07750 or HMPREF9714_RS00420.
- ATP + CoA + Fatty acid (iso-C16:0) <=> AMP + fa6coa,Iso-C16:0 CoA Isohexadecanoyl-CoA + Diphosphate in the cytoplasm. fatty-acid--CoA ligase (ISO16) (EC 6.2.1.3), encoded by HMPREF9714_RS07750 or HMPREF9714_RS00420 or HMPREF9714_RS06025.
- ATP + CoA + Fatty acid (Iso-C17:0) <=> AMP + fa11coa, Iso-C17:0 CoA Isoheptadecanoyl-CoA + Diphosphate in the cytoplasm. fatty-acid--CoA ligase (ISO17) (EC 6.2.1.3), encoded by HMPREF9714_RS00420 or HMPREF9714_RS07750 or HMPREF9714_RS06025.
- Acetoacetyl-CoA + H+ + NADH <=> (S)-3-hydroxybutanoyl-CoA(4-) + NAD+ in the cytoplasm. 3-hydroxyacyl-CoA dehydrogenase (acetoacetyl-CoA) (EC 1.1.1.35), encoded by HMPREF9714_RS07740 and HMPREF9714_RS07740.
- (S)-3-hydroxybutanoyl-CoA(4-) <=> crotonoyl-CoA(4-) + H2O in the cytoplasm. 3-hydroxyacyl-CoA dehydratase (3-hydroxybutanoyl-CoA) (EC 4.2.1.17), encoded by HMPREF9714_RS17600.
- 3-Oxohexanoyl-CoA + H+ + NADH <=> (S)-3-Hydroxyhexanoyl-CoA + NAD+ in the cytoplasm. 3-hydroxyacyl-CoA dehydrogenase (3-oxohexanoyl-CoA) (EC 1.1.1.35), encoded by HMPREF9714_RS07740 and HMPREF9714_RS07740.
- 3-Oxooctanoyl-CoA + H+ + NADH <=> (S)-3-Hydroxyoctanoyl-CoA + NAD+ in the cytoplasm. 3-hydroxyacyl-CoA dehydrogenase (3-oxooctanoyl-CoA) (EC 1.1.1.35), encoded by HMPREF9714_RS07740 and HMPREF9714_RS07740.
- (S)-3-Hydroxyoctanoyl-CoA <=> H2O + trans-Oct-2-enoyl-CoA in the cytoplasm. 3-hydroxyacyl-CoA dehydratase (3-hydroxyoctanoyl-CoA) (EC 4.2.1.17), encoded by HMPREF9714_RS17600.
- 3-Oxodecanoyl-CoA + H+ + NADH <=> (S)-3-Hydroxydecanoyl-CoA + NAD+ in the cytoplasm. 3-hydroxyacyl-CoA dehydrogenase (3-oxodecanoyl-CoA) (EC 1.1.1.35), encoded by HMPREF9714_RS07740 and HMPREF9714_RS07740.
- (S)-3-Hydroxydecanoyl-CoA <=> trans-Dec-2-enoyl-CoA + H2O in the cytoplasm. 3-hydroxyacyl-CoA dehydratase (3-hydroxydecanoyl-CoA) (EC 4.2.1.17), encoded by HMPREF9714_RS17600.
- 3-Oxododecanoyl-CoA + H+ + NADH <=> (S)-3-Hydroxydodecanoyl-CoA + NAD+ in the cytoplasm. 3-hydroxyacyl-CoA dehydrogenase (3-oxododecanoyl-CoA) (EC 1.1.1.35), encoded by HMPREF9714_RS07740 and HMPREF9714_RS07740.
- (S)-3-Hydroxydodecanoyl-CoA <=> trans-Dodec-2-enoyl-CoA + H2O in the cytoplasm. 3-hydroxyacyl-CoA dehydratase (3-hydroxydodecanoyl-CoA) (EC 4.2.1.17), encoded by HMPREF9714_RS17600.
- 3-Oxotetradecanoyl-CoA + H+ + NADH <=> (S)-3-Hydroxytetradecanoyl-CoA + NAD+ in the cytoplasm. 3-hydroxyacyl-CoA dehydrogenase (3-oxotetradecanoyl-CoA) (EC 1.1.1.35), encoded by HMPREF9714_RS07740 and HMPREF9714_RS07740.
- (S)-3-Hydroxytetradecanoyl-CoA <=> H2O + trans-Tetradec-2-enoyl-CoA in the cytoplasm. 3-hydroxyacyl-CoA dehydratase (3-hydroxytetradecanoyl-CoA) (EC 4.2.1.17), encoded by HMPREF9714_RS17600.
- 3-oxopalmitoyl-CoA(4-) + H+ + NADH <=> (S)-3-Hydroxyhexadecanoyl-CoA + NAD+ in the cytoplasm. 3-hydroxyacyl-CoA dehydrogenase (3-oxohexadecanoyl-CoA) (EC 1.1.1.35), encoded by HMPREF9714_RS07740 and HMPREF9714_RS07740.
- (S)-3-Hydroxyhexadecanoyl-CoA <=> H2O + trans-Hexadec-2-enoyl-CoA in the cytoplasm. 3-hydroxyacyl-CoA dehydratase (3-hydroxyhexadecanoyl-CoA) (EC 4.2.1.17), encoded by HMPREF9714_RS17600.
- (3S)-3-Hydroxyadipyl-CoA + NAD+ => H+ + NADH + 3-Oxoadipyl-CoA in the cytoplasm. 3-hydroxyadipyl-CoA dehydrogenase (NADH) (EC 1.1.1.35), encoded by HMPREF9714_RS07740 and HMPREF9714_RS07740.
- 10-methyl-3-hydroxy-dodecanoyl-ACP => 10-methyl-trans-dodec-2-enoyl-ACP + H2O in the cytoplasm. 10-methyl-3-hydroxy-dodecanoyl-ACP hydro-lyase (EC 4.2.1.59), no gene assigned.
- 10-methyl-trans-dodec-2-enoyl-ACP + H+ + NADPH => 10-methyl-dodecanoyl-ACP + NADP+ in the cytoplasm. 10mtddec2eACP[c][e]:nad[c]P+ oxidoreductase (A-specific) (EC 1.3.1.10), no gene assigned.
- 10-methyl-dodecanoyl-ACP + H+ + Malonyl-[acyl-carrier protein] => 12-methyl-3-oxo-tetra-decanoyl-ACP + acyl carrier protein + CO2 in the cytoplasm. 10-methyl-dodecanoyl-ACPmalonyl-[acyl-carrier-protein] C-acyltransferase (decarboxylating) (EC 2.3.1.41), encoded by (HMPREF9714_RS17815 or HMPREF9714_RS00560 or HMPREF9714_RS00575) and (HMPREF9714_RS01705 or HMPREF9714_RS15875 or HMPREF9714_RS05690 or HMPREF9714_RS02915).
- 12-methyl-3-oxo-tetra-decanoyl-ACP + H+ + NADPH <=> 12-methyl-3-hydroxy-tetra-decanoyl-ACP + NADP+ in the cytoplasm. 12-methyl-3-oxo-tetra-decanoyl-ACPNADP+ oxidoreductase (EC 1.1.1.100), encoded by HMPREF9714_RS09085 or HMPREF9714_RS00570 or HMPREF9714_RS02020 or HMPREF9714_RS00640 or HMPREF9714_RS10385 or HMPREF9714_RS01995 or HMPREF9714_RS00555.
- 12-methyl-3-hydroxy-tetra-decanoyl-ACP => 12-methyl-trans-tetra-dec-2-enoyl-ACP + H2O in the cytoplasm. 12-methyl-3-hydroxy-tetra-decanoyl-ACP hydro-lyase (EC 4.2.1.59), no gene assigned.
- 12-methyl-trans-tetra-dec-2-enoyl-ACP + H+ + NADH => 12-methyl-tetra-decanoyl-ACP + NAD+ in the cytoplasm. 12-methyl-trans-tetra-dec-2-enoyl-ACPNAD+ oxidoreductase (A-specific) (EC 1.3.1.9), no gene assigned.
- 12-methyl-tetra-decanoyl-ACP + H+ + Malonyl-[acyl-carrier protein] => 14-methyl-3-oxo-hexa-decanoyl-ACP + acyl carrier protein + CO2 in the cytoplasm. 12-methyl-tetra-decanoyl-ACPmalonyl-[acyl-carrier-protein] C-acyltransferase (decarboxylating) (EC 2.3.1.41), encoded by (HMPREF9714_RS01705 or HMPREF9714_RS15875 or HMPREF9714_RS05690 or HMPREF9714_RS02915) and (HMPREF9714_RS00575 or HMPREF9714_RS00560 or HMPREF9714_RS17815).
- 14-methyl-3-oxo-hexa-decanoyl-ACP + H+ + NADPH <=> 14-methyl-3-hydroxy-hexa-decanoyl-ACP + NADP+ in the cytoplasm. 14-methyl-3-oxo-hexa-decanoyl-ACPNADP+ oxidoreductase (EC 1.1.1.100), encoded by HMPREF9714_RS10385 or HMPREF9714_RS00555 or HMPREF9714_RS01995 or HMPREF9714_RS02020 or HMPREF9714_RS09085 or HMPREF9714_RS00570 or HMPREF9714_RS00640.
- 14-methyl-3-hydroxy-hexa-decanoyl-ACP => 14-methyl-trans-hexa-dec-2-enoyl-ACP + H2O in the cytoplasm. 14-methyl-3-hydroxy-hexa-decanoyl-ACP hydro-lyase (EC 4.2.1.59), no gene assigned.
- 14-methyl-trans-hexa-dec-2-enoyl-ACP + H+ + NADPH => 14-methyl-hexa-decanoyl-ACP + NADP+ in the cytoplasm. 14mtpalm2eACP[c][e]:nad[c]P+ oxidoreductase (A-specific) (EC 1.3.1.10), no gene assigned.
- acyl carrier protein + CO2 + H2O + Myristoyl-ACP (n-C14:0ACP) + 2 NADP+ => Dodecanoyl-ACP (n-C12:0ACP) + 3 H+ + Malonyl-[acyl-carrier protein] + 2 NADPH in the cytoplasm. Fatty-acyl-ACP synthase (n-C14:0ACP), reversed, no gene assigned.
- Dodecanoyl-ACP (n-C12:0ACP) + H+ + Malonyl-[acyl-carrier protein] => 3-Oxotetradecanoyl-[acyl-carrier protein] + acyl carrier protein + CO2 in the cytoplasm. 3-oxoacyl-[acyl-carrier-protein] synthase (n-C14:0) (EC 2.3.1.41), encoded by ((HMPREF9714_RS15875 or HMPREF9714_RS01705 or HMPREF9714_RS05690 or HMPREF9714_RS02915) and (HMPREF9714_RS17815 or HMPREF9714_RS00560 or HMPREF9714_RS00575)) or HMPREF9714_RS00635.
- 3-Oxotetradecanoyl-[acyl-carrier protein] + H+ + NADPH <=> (R)-3-Hydroxytetradecanoyl-[acyl-carrier protein] + NADP+ in the cytoplasm. 3-oxoacyl-[acyl-carrier-protein] reductase (n-C14:0) (EC 1.1.1.100), encoded by HMPREF9714_RS00555 or HMPREF9714_RS01995 or HMPREF9714_RS10385 or HMPREF9714_RS00640 or HMPREF9714_RS00570 or HMPREF9714_RS09085 or HMPREF9714_RS02020.
- H+ + Malonyl-[acyl-carrier protein] + Octanoyl-ACP (n-C8:0ACP) => 3-Oxodecanoyl-[acyl-carrier protein] + acyl carrier protein + CO2 in the cytoplasm. 3-oxoacyl-[acyl-carrier-protein] synthase (n-C10:0) (EC 2.3.1.41), encoded by ((HMPREF9714_RS00575 or HMPREF9714_RS00560 or HMPREF9714_RS17815) and (HMPREF9714_RS02915 or HMPREF9714_RS05690 or HMPREF9714_RS15875 or HMPREF9714_RS01705)) or HMPREF9714_RS00635.
- 3-Oxodecanoyl-[acyl-carrier protein] + H+ + NADPH <=> (R)-3-Hydroxydecanoyl-[acyl-carrier protein] + NADP+ in the cytoplasm. 3-oxoacyl-[acyl-carrier-protein] reductase (n-C10:0) (EC 1.1.1.100), encoded by HMPREF9714_RS00640 or HMPREF9714_RS00570 or HMPREF9714_RS09085 or HMPREF9714_RS02020 or HMPREF9714_RS01995 or HMPREF9714_RS00555 or HMPREF9714_RS10385.
- 10-methyl-undecanoyl-ACP + H+ + Malonyl-[acyl-carrier protein] => 12-methyl-3-oxo-tridecanoyl-ACP + acyl carrier protein + CO2 in the cytoplasm. 10-methyl-undecanoyl-ACPmalonyl-[acyl-carrier-protein] C-acyltransferase (decarboxylating) (EC 2.3.1.41), encoded by (HMPREF9714_RS00575 or HMPREF9714_RS17815 or HMPREF9714_RS00560) and (HMPREF9714_RS15875 or HMPREF9714_RS01705 or HMPREF9714_RS02915 or HMPREF9714_RS05690).
- 12-methyl-3-oxo-tridecanoyl-ACP + H+ + NADPH <=> 12-methyl-3-hydroxy-tridecanoyl-ACP + NADP+ in the cytoplasm. 12-methyl-3-oxo-tridecanoyl-ACPNADP+ oxidoreductase (EC 1.1.1.100), encoded by HMPREF9714_RS00640 or HMPREF9714_RS00570 or HMPREF9714_RS09085 or HMPREF9714_RS02020 or HMPREF9714_RS00555 or HMPREF9714_RS01995 or HMPREF9714_RS10385.
- 11-methyl-dodecanoyl-ACP + H+ + Malonyl-[acyl-carrier protein] => 13-methyl-3-oxo-tetra-decanoyl-ACP + acyl carrier protein + CO2 in the cytoplasm. 11-methyl-dodecanoyl-ACPmalonyl-[acyl-carrier-protein] C-acyltransferase (decarboxylating) (EC 2.3.1.41), encoded by (HMPREF9714_RS15875 or HMPREF9714_RS01705 or HMPREF9714_RS02915 or HMPREF9714_RS05690) and (HMPREF9714_RS00575 or HMPREF9714_RS00560 or HMPREF9714_RS17815).
- 13-methyl-3-oxo-tetra-decanoyl-ACP + H+ + NADPH <=> 13-methyl-3-hydroxy-tetra-decanoyl-ACP + NADP+ in the cytoplasm. 13-methyl-3-oxo-tetra-decanoyl-ACPNADP+ oxidoreductase (EC 1.1.1.100), encoded by HMPREF9714_RS10385 or HMPREF9714_RS01995 or HMPREF9714_RS00555 or HMPREF9714_RS02020 or HMPREF9714_RS09085 or HMPREF9714_RS00570 or HMPREF9714_RS00640.
- 13-methyl-3-hydroxy-tetra-decanoyl-ACP => 13-methyl-trans-tetra-dec-2-enoyl-ACP + H2O in the cytoplasm. 13-methyl-3-hydroxy-tetra-decanoyl-ACP hydro-lyase (EC 4.2.1.59), no gene assigned.
- 13-methyl-trans-tetra-dec-2-enoyl-ACP + H+ + NADH => 13-methyl-tetra-decanoyl-ACP + NAD+ in the cytoplasm. 13-methyl-trans-tetra-dec-2-enoyl-ACPNAD+ oxidoreductase (A-specific) (EC 1.3.1.9), no gene assigned.
- 13-methyl-tetra-decanoyl-ACP + H+ + Malonyl-[acyl-carrier protein] => 15-methyl-3-oxo-hexa-decanoyl-ACP + acyl carrier protein + CO2 in the cytoplasm. 13-methyl-tetra-decanoyl-ACPmalonyl-[acyl-carrier-protein] C-acyltransferase (decarboxylating) (EC 2.3.1.41), encoded by (HMPREF9714_RS05690 or HMPREF9714_RS02915 or HMPREF9714_RS01705 or HMPREF9714_RS15875) and (HMPREF9714_RS00560 or HMPREF9714_RS17815 or HMPREF9714_RS00575).
- 15-methyl-3-oxo-hexa-decanoyl-ACP + H+ + NADPH <=> 15-methyl-3-hydroxy-hexa-decanoyl-ACP + NADP+ in the cytoplasm. 15-methyl-3-oxo-hexa-decanoyl-ACPNADP+ oxidoreductase (EC 1.1.1.100), encoded by HMPREF9714_RS10385 or HMPREF9714_RS00555 or HMPREF9714_RS01995 or HMPREF9714_RS09085 or HMPREF9714_RS02020 or HMPREF9714_RS00570 or HMPREF9714_RS00640.
- 15-methyl-3-hydroxy-hexa-decanoyl-ACP => 15-methyl-trans-hexa-dec-2-enoyl-ACP + H2O in the cytoplasm. 15-methyl-3-hydroxy-hexa-decanoyl-ACP hydro-lyase (EC 4.2.1.59), no gene assigned.
- 15-methyl-trans-hexa-dec-2-enoyl-ACP + H+ + NADPH => 15-methyl-hexa-decanoyl-ACP + NADP+ in the cytoplasm. 15mtpalm2eACP[c][e]:nad[c]P+ oxidoreductase (A-specific) (EC 1.3.1.10), no gene assigned.
- Decanoyl-ACP (n-C10:0ACP) + H+ + Malonyl-[acyl-carrier protein] => 3-Oxododecanoyl-[acyl-carrier protein] + acyl carrier protein + CO2 in the cytoplasm. 3-oxoacyl-[acyl-carrier-protein] synthase (n-C12:0) (EC 2.3.1.41), encoded by ((HMPREF9714_RS01705 or HMPREF9714_RS15875 or HMPREF9714_RS02915 or HMPREF9714_RS05690) and (HMPREF9714_RS00575 or HMPREF9714_RS00560 or HMPREF9714_RS17815)) or HMPREF9714_RS00635.
- 3-Oxododecanoyl-[acyl-carrier protein] + H+ + NADPH <=> (R)-3-Hydroxydodecanoyl-[acyl-carrier protein] + NADP+ in the cytoplasm. 3-oxoacyl-[acyl-carrier-protein] reductase (n-C12:0) (EC 1.1.1.100), encoded by HMPREF9714_RS00640 or HMPREF9714_RS00570 or HMPREF9714_RS09085 or HMPREF9714_RS02020 or HMPREF9714_RS00555 or HMPREF9714_RS01995 or HMPREF9714_RS10385.
- 12-methyl-tridecanoyl-ACP + H+ + Malonyl-[acyl-carrier protein] => 14-methyl-3-oxo-pentadecanoyl-ACP + acyl carrier protein + CO2 in the cytoplasm. 12-methyl-tridecanoyl-ACPmalonyl-[acyl-carrier-protein] C-acyltransferase (decarboxylating) (EC 2.3.1.41), encoded by (HMPREF9714_RS02915 or HMPREF9714_RS05690 or HMPREF9714_RS15875 or HMPREF9714_RS01705) and (HMPREF9714_RS17815 or HMPREF9714_RS00560 or HMPREF9714_RS00575).
- 14-methyl-3-oxo-pentadecanoyl-ACP + H+ + NADPH <=> 14-methyl-3-hydroxy-pentadecanoyl-ACP + NADP+ in the cytoplasm. 14-methyl-3-oxo-pentadecanoyl-ACPNADP+ oxidoreductase (EC 1.1.1.100), encoded by HMPREF9714_RS00640 or HMPREF9714_RS09085 or HMPREF9714_RS02020 or HMPREF9714_RS00570 or HMPREF9714_RS01995 or HMPREF9714_RS00555 or HMPREF9714_RS10385.
- H+ + Malonyl-[acyl-carrier protein] + Myristoyl-ACP (n-C14:0ACP) => 3-Oxohexadecanoyl-[acyl-carrier protein] + acyl carrier protein + CO2 in the cytoplasm. 3-oxoacyl-[acyl-carrier-protein] synthase (n-C16:0) (EC 2.3.1.41), encoded by ((HMPREF9714_RS00575 or HMPREF9714_RS17815 or HMPREF9714_RS00560) and (HMPREF9714_RS05690 or HMPREF9714_RS02915 or HMPREF9714_RS01705 or HMPREF9714_RS15875)) or HMPREF9714_RS00635.
- 3-Oxohexadecanoyl-[acyl-carrier protein] + H+ + NADPH <=> R-3-hydroxypalmitoyl-[acyl-carrier protein] + NADP+ in the cytoplasm. 3-oxoacyl-[acyl-carrier-protein] reductase (n-C16:0) (EC 1.1.1.100), encoded by HMPREF9714_RS00640 or HMPREF9714_RS09085 or HMPREF9714_RS02020 or HMPREF9714_RS00570 or HMPREF9714_RS01995 or HMPREF9714_RS00555 or HMPREF9714_RS10385.
- H+ + Malonyl-[acyl-carrier protein] + Palmitoyl-ACP (n-C16:0ACP) => 3-Oxooctadecanoyl-[acyl-carrier protein] + acyl carrier protein + CO2 in the cytoplasm. 3-oxoacyl-[acyl-carrier-protein] synthase (n-C18:0) (EC 2.3.1.41), encoded by (HMPREF9714_RS00575 or HMPREF9714_RS17815 or HMPREF9714_RS00560) and (HMPREF9714_RS05690 or HMPREF9714_RS02915 or HMPREF9714_RS15875 or HMPREF9714_RS01705).
- 3-Oxooctadecanoyl-[acyl-carrier protein] + H+ + NADPH <=> (R)-3-Hydroxyoctadecanoyl-[acyl-carrier protein] + NADP+ in the cytoplasm. 3-oxoacyl-[acyl-carrier-protein] reductase (n-C18:0) (EC 1.1.1.100), encoded by HMPREF9714_RS00640 or HMPREF9714_RS09085 or HMPREF9714_RS00570 or HMPREF9714_RS02020 or HMPREF9714_RS00555 or HMPREF9714_RS01995 or HMPREF9714_RS10385.
- 2-methylpropionyl-ACP,isobutyryl-ACP + H+ + Malonyl-[acyl-carrier protein] => 4-methyl-3-oxo-pentanoyl-ACP + acyl carrier protein + CO2 in the cytoplasm. 2-methylpropionyl-ACPmalonyl-[acyl-carrier-protein] C-acyltransferase (decarboxylating) (EC 2.3.1.41), encoded by (HMPREF9714_RS17815 or HMPREF9714_RS00560 or HMPREF9714_RS00575) and (HMPREF9714_RS05690 or HMPREF9714_RS02915 or HMPREF9714_RS15875 or HMPREF9714_RS01705).
- 4-methyl-3-oxo-pentanoyl-ACP + H+ + NADPH <=> 4-methyl-3-hydroxy-pentanoyl-ACP + NADP+ in the cytoplasm. 4-methyl-3-oxo-pentanoyl-ACPNADP+ oxidoreductase (EC 1.1.1.100), encoded by HMPREF9714_RS00555 or HMPREF9714_RS01995 or HMPREF9714_RS10385 or HMPREF9714_RS00640 or HMPREF9714_RS09085 or HMPREF9714_RS00570 or HMPREF9714_RS02020.
- 3-methylbutanoyl-ACP,isovaleryl-ACP + H+ + Malonyl-[acyl-carrier protein] => 5-methyl-3-oxo-hexanoyl-ACP + acyl carrier protein + CO2 in the cytoplasm. 3-methylbutanoyl-ACPmalonyl-[acyl-carrier-protein] C-acyltransferase (decarboxylating) (EC 2.3.1.41), encoded by (HMPREF9714_RS00575 or HMPREF9714_RS00560 or HMPREF9714_RS17815) and (HMPREF9714_RS01705 or HMPREF9714_RS15875 or HMPREF9714_RS02915 or HMPREF9714_RS05690).
- 5-methyl-3-oxo-hexanoyl-ACP + H+ + NADPH <=> 5-methyl-3-hydroxy-hexanoyl-ACP + NADP+ in the cytoplasm. 5-methyl-3-oxo-hexanoyl-ACPNADP+ oxidoreductase (EC 1.1.1.100), encoded by HMPREF9714_RS01995 or HMPREF9714_RS00555 or HMPREF9714_RS10385 or HMPREF9714_RS00640 or HMPREF9714_RS09085 or HMPREF9714_RS00570 or HMPREF9714_RS02020.
- 5-methyl-3-hydroxy-hexanoyl-ACP => 5-methyl-trans-hex-2-enoyl-ACP + H2O in the cytoplasm. 5-methyl-3-hydroxy-hexanoyl-ACP hydro-lyase (EC 4.2.1.59), no gene assigned.
- 5-methyl-trans-hex-2-enoyl-ACP + H+ + NADPH => 5-methyl-hexanoyl-ACP + NADP+ in the cytoplasm. 5mthex2eACP[c][e]:nad[c]P+ oxidoreductase (A-specific) (EC 1.3.1.10), no gene assigned.
- 5-methyl-hexanoyl-ACP + H+ + Malonyl-[acyl-carrier protein] => 7-methyl-3-oxo-octanoyl-ACP + acyl carrier protein + CO2 in the cytoplasm. 5-methyl-hexanoyl-ACPmalonyl-[acyl-carrier-protein] C-acyltransferase (decarboxylating) (EC 2.3.1.41), encoded by (HMPREF9714_RS01705 or HMPREF9714_RS15875 or HMPREF9714_RS05690 or HMPREF9714_RS02915) and (HMPREF9714_RS00575 or HMPREF9714_RS17815 or HMPREF9714_RS00560).
- 7-methyl-3-oxo-octanoyl-ACP + H+ + NADPH <=> 7-methyl-3-hydroxy-octanoyl-ACP + NADP+ in the cytoplasm. 7-methyl-3-oxo-octanoyl-ACPNADP+ oxidoreductase (EC 1.1.1.100), encoded by HMPREF9714_RS00640 or HMPREF9714_RS00570 or HMPREF9714_RS09085 or HMPREF9714_RS02020 or HMPREF9714_RS00555 or HMPREF9714_RS01995 or HMPREF9714_RS10385.
- 7-methyl-3-hydroxy-octanoyl-ACP => 7-methyl-trans-oct-2-enoyl-ACP + H2O in the cytoplasm. 7-methyl-3-hydroxy-octanoyl-ACP hydro-lyase (EC 4.2.1.59), no gene assigned.
- 7-methyl-trans-oct-2-enoyl-ACP + H+ + NADPH => 7-methyl-octanoyl-ACP + NADP+ in the cytoplasm. 7mtoct2eACP[c][e]:nad[c]P+ oxidoreductase (A-specific) (EC 1.3.1.10), no gene assigned.
- 7-methyl-octanoyl-ACP + H+ + Malonyl-[acyl-carrier protein] => 9-methyl-3-oxo-decanoyl-ACP + acyl carrier protein + CO2 in the cytoplasm. 7-methyl-octanoyl-ACPmalonyl-[acyl-carrier-protein] C-acyltransferase (decarboxylating) (EC 2.3.1.41), encoded by (HMPREF9714_RS00575 or HMPREF9714_RS17815 or HMPREF9714_RS00560) and (HMPREF9714_RS15875 or HMPREF9714_RS01705 or HMPREF9714_RS02915 or HMPREF9714_RS05690).
- 9-methyl-3-oxo-decanoyl-ACP + H+ + NADPH <=> 9-methyl-3-hydroxy-decanoyl-ACP + NADP+ in the cytoplasm. 9-methyl-3-oxo-decanoyl-ACPNADP+ oxidoreductase (EC 1.1.1.100), encoded by HMPREF9714_RS09085 or HMPREF9714_RS00570 or HMPREF9714_RS02020 or HMPREF9714_RS00640 or HMPREF9714_RS10385 or HMPREF9714_RS01995 or HMPREF9714_RS00555.
- 9-methyl-3-hydroxy-decanoyl-ACP => 9-methyl-trans-dec-2-enoyl-ACP + H2O in the cytoplasm. 9-methyl-3-hydroxy-decanoyl-ACP hydro-lyase (EC 4.2.1.59), no gene assigned.
- 9-methyl-trans-dec-2-enoyl-ACP + H+ + NADH => 9-methyl-decanoyl-ACP + NAD+ in the cytoplasm. 9-methyl-trans-dec-2-enoyl-ACPNAD+ oxidoreductase (A-specific) (EC 1.3.1.9), no gene assigned.
- 9-methyl-decanoyl-ACP + H+ + Malonyl-[acyl-carrier protein] => 11-methyl-3-oxo-dodecanoyl-ACP + acyl carrier protein + CO2 in the cytoplasm. 9-methyl-decanoyl-ACPmalonyl-[acyl-carrier-protein] C-acyltransferase (decarboxylating) (EC 2.3.1.41), encoded by (HMPREF9714_RS02915 or HMPREF9714_RS05690 or HMPREF9714_RS15875 or HMPREF9714_RS01705) and (HMPREF9714_RS00575 or HMPREF9714_RS00560 or HMPREF9714_RS17815).
- 11-methyl-3-oxo-dodecanoyl-ACP + H+ + NADPH <=> 11-methyl-3-hydroxy-dodecanoyl-ACP + NADP+ in the cytoplasm. 11-methyl-3-oxo-dodecanoyl-ACPNADP+ oxidoreductase (EC 1.1.1.100), encoded by HMPREF9714_RS01995 or HMPREF9714_RS00555 or HMPREF9714_RS10385 or HMPREF9714_RS00640 or HMPREF9714_RS00570 or HMPREF9714_RS09085 or HMPREF9714_RS02020.
- 11-methyl-3-hydroxy-dodecanoyl-ACP => 11-methyl-trans-dodec-2-enoyl-ACP + H2O in the cytoplasm. 11-methyl-3-hydroxy-dodecanoyl-ACP hydro-lyase (EC 4.2.1.59), no gene assigned.
- 11-methyl-trans-dodec-2-enoyl-ACP + H+ + NADH => 11-methyl-dodecanoyl-ACP + NAD+ in the cytoplasm. 11-methyl-trans-dodec-2-enoyl-ACPNAD+ oxidoreductase (A-specific) (EC 1.3.1.9), no gene assigned.
- 2-methylbutanoyl-ACP,2-methylbutyryl-ACP + H+ + Malonyl-[acyl-carrier protein] => 4-methyl-3-oxo-hexanoyl-ACP + acyl carrier protein + CO2 in the cytoplasm. 4-methyl-3-oxo-hexanoyl-ACPmalonyl-[acyl-carrier-protein] C-acyltransferase (decarboxylating) (EC 2.3.1.41), encoded by (HMPREF9714_RS15875 or HMPREF9714_RS01705 or HMPREF9714_RS02915 or HMPREF9714_RS05690) and (HMPREF9714_RS00560 or HMPREF9714_RS17815 or HMPREF9714_RS00575).
- 4-methyl-3-oxo-hexanoyl-ACP + H+ + NADPH <=> 4-methyl-3-hydroxy-hexanoyl-ACP + NADP+ in the cytoplasm. 4-methyl-3-oxo-hexanoyl-ACPNADP+ oxidoreductase (EC 1.1.1.100), encoded by HMPREF9714_RS01995 or HMPREF9714_RS00555 or HMPREF9714_RS10385 or HMPREF9714_RS00640 or HMPREF9714_RS00570 or HMPREF9714_RS09085 or HMPREF9714_RS02020.
- 4-methyl-3-hydroxy-hexanoyl-ACP => 4-methyl-trans-hex-2-enoyl-ACP + H2O in the cytoplasm. 4-methyl-3-hydroxy-hexanoyl-ACP hydro-lyase (EC 4.2.1.59), no gene assigned.
- 4-methyl-trans-hex-2-enoyl-ACP + H+ + NADPH => 4-methyl-hexanoyl-ACP + NADP+ in the cytoplasm. 4mthex2eACP[c][e]:nad[c]P+ oxidoreductase (A-specific) (EC 1.3.1.10), no gene assigned.
- 4-methyl-hexanoyl-ACP + H+ + Malonyl-[acyl-carrier protein] => 6-methyl-3-oxo-octanoyl-ACP + acyl carrier protein + CO2 in the cytoplasm. 4-methyl-hexanoyl-ACPmalonyl-[acyl-carrier-protein] C-acyltransferase (decarboxylating) (EC 2.3.1.41), encoded by (HMPREF9714_RS00575 or HMPREF9714_RS00560 or HMPREF9714_RS17815) and (HMPREF9714_RS01705 or HMPREF9714_RS15875 or HMPREF9714_RS05690 or HMPREF9714_RS02915).
- 6-methyl-3-oxo-octanoyl-ACP + H+ + NADPH <=> 6-methyl-3-hydroxy-octanoyl-ACP + NADP+ in the cytoplasm. 6-methyl-3-oxo-octanoyl-ACPNADP+ oxidoreductase (EC 1.1.1.100), encoded by HMPREF9714_RS02020 or HMPREF9714_RS09085 or HMPREF9714_RS00570 or HMPREF9714_RS00640 or HMPREF9714_RS10385 or HMPREF9714_RS01995 or HMPREF9714_RS00555.
- 6-methyl-3-hydroxy-octanoyl-ACP => 6-methyl-trans-oct-2-enoyl-ACP + H2O in the cytoplasm. 6-methyl-3-hydroxy-octanoyl-ACP hydro-lyase (EC 4.2.1.59), no gene assigned.
- 6-methyl-trans-oct-2-enoyl-ACP + H+ + NADH => 6-methyl-octanoyl-ACP + NAD+ in the cytoplasm. 6-methyl-trans-oct-2-enoyl-ACPNAD+ oxidoreductase (A-specific) (EC 1.3.1.9), no gene assigned.
- 6-methyl-octanoyl-ACP + H+ + Malonyl-[acyl-carrier protein] => 8-methyl-3-oxo-decanoyl-ACP + acyl carrier protein + CO2 in the cytoplasm. 6-methyl-octanoyl-ACPmalonyl-[acyl-carrier-protein] C-acyltransferase (decarboxylating) (EC 2.3.1.41), encoded by (HMPREF9714_RS15875 or HMPREF9714_RS01705 or HMPREF9714_RS05690 or HMPREF9714_RS02915) and (HMPREF9714_RS17815 or HMPREF9714_RS00560 or HMPREF9714_RS00575).
- 8-methyl-3-oxo-decanoyl-ACP + H+ + NADPH <=> 8-methyl-3-hydroxy-decanoyl-ACP + NADP+ in the cytoplasm. 8-methyl-3-oxo-decanoyl-ACPNADP+ oxidoreductase (EC 1.1.1.100), encoded by HMPREF9714_RS10385 or HMPREF9714_RS01995 or HMPREF9714_RS00555 or HMPREF9714_RS09085 or HMPREF9714_RS00570 or HMPREF9714_RS02020 or HMPREF9714_RS00640.
- 8-methyl-3-hydroxy-decanoyl-ACP => 8-methyl-trans-dec-2-enoyl-ACP + H2O in the cytoplasm. 8-methyl-3-hydroxy-decanoyl-ACP hydro-lyase (EC 4.2.1.59), no gene assigned.
- 8-methyl-trans-dec-2-enoyl-ACP + H+ + NADH => 8-methyl-decanoyl-ACP + NAD+ in the cytoplasm. 8-methyl-trans-dec-2-enoyl-ACPNAD+ oxidoreductase (A-specific) (EC 1.3.1.9), no gene assigned.
- 8-methyl-decanoyl-ACP + H+ + Malonyl-[acyl-carrier protein] => 10-methyl-3-oxo-dodecanoyl-ACP + acyl carrier protein + CO2 in the cytoplasm. 8-methyl-decanoyl-ACPmalonyl-[acyl-carrier-protein] C-acyltransferase (decarboxylating) (EC 2.3.1.41), encoded by (HMPREF9714_RS01705 or HMPREF9714_RS15875 or HMPREF9714_RS05690 or HMPREF9714_RS02915) and (HMPREF9714_RS17815 or HMPREF9714_RS00560 or HMPREF9714_RS00575).
- 10-methyl-3-oxo-dodecanoyl-ACP + H+ + NADPH <=> 10-methyl-3-hydroxy-dodecanoyl-ACP + NADP+ in the cytoplasm. 10-methyl-3-oxo-dodecanoyl-ACPNADP+ oxidoreductase (EC 1.1.1.100), encoded by HMPREF9714_RS02020 or HMPREF9714_RS09085 or HMPREF9714_RS00570 or HMPREF9714_RS00640 or HMPREF9714_RS10385 or HMPREF9714_RS01995 or HMPREF9714_RS00555.
- 4-methyl-pentanoyl-ACP + H+ + Malonyl-[acyl-carrier protein] => 6-methyl-3-oxo-heptanoyl-ACP + acyl carrier protein + CO2 in the cytoplasm. 4-methyl-pentanoyl-ACPmalonyl-[acyl-carrier-protein] C-acyltransferase (decarboxylating) (EC 2.3.1.41), encoded by (HMPREF9714_RS01705 or HMPREF9714_RS15875 or HMPREF9714_RS02915 or HMPREF9714_RS05690) and (HMPREF9714_RS00560 or HMPREF9714_RS17815 or HMPREF9714_RS00575).
- 6-methyl-3-oxo-heptanoyl-ACP + H+ + NADPH <=> 6-methyl-3-hydroxy-heptanoyl-ACP + NADP+ in the cytoplasm. 6-methyl-3-oxo-heptanoyl-ACPNADP+ oxidoreductase (EC 1.1.1.100), encoded by HMPREF9714_RS10385 or HMPREF9714_RS01995 or HMPREF9714_RS00555 or HMPREF9714_RS09085 or HMPREF9714_RS02020 or HMPREF9714_RS00570 or HMPREF9714_RS00640.
- Butyryl-ACP (n-C4:0ACP) + H+ + Malonyl-[acyl-carrier protein] => 3-Oxohexanoyl-[acyl-carrier protein] + acyl carrier protein + CO2 in the cytoplasm. 3-oxoacyl-[acyl-carrier-protein] synthase (n-C6:0) (EC 2.3.1.41), encoded by ((HMPREF9714_RS02915 or HMPREF9714_RS05690 or HMPREF9714_RS15875 or HMPREF9714_RS01705) and (HMPREF9714_RS00575 or HMPREF9714_RS17815 or HMPREF9714_RS00560)) or HMPREF9714_RS00635.
- 3-Oxohexanoyl-[acyl-carrier protein] + H+ + NADPH <=> (R)-3-Hydroxyhexanoyl-[acyl-carrier protein] + NADP+ in the cytoplasm. 3-oxoacyl-[acyl-carrier-protein] reductase (n-C6:0) (EC 1.1.1.100), encoded by HMPREF9714_RS01995 or HMPREF9714_RS00555 or HMPREF9714_RS10385 or HMPREF9714_RS00640 or HMPREF9714_RS00570 or HMPREF9714_RS09085 or HMPREF9714_RS02020.
- 6-methyl-heptanoyl-ACP + H+ + Malonyl-[acyl-carrier protein] => 8-methyl-3-oxo-nonanoyl-ACP + acyl carrier protein + CO2 in the cytoplasm. 6-methyl-heptanoyl-ACPmalonyl-[acyl-carrier-protein] C-acyltransferase (decarboxylating) (EC 2.3.1.41), encoded by (HMPREF9714_RS15875 or HMPREF9714_RS01705 or HMPREF9714_RS05690 or HMPREF9714_RS02915) and (HMPREF9714_RS00560 or HMPREF9714_RS17815 or HMPREF9714_RS00575).
- 8-methyl-3-oxo-nonanoyl-ACP + H+ + NADPH <=> 8-methyl-3-hydroxy-nonanoyl-ACP + NADP+ in the cytoplasm. 8-methyl-3-oxo-nonanoyl-ACPNADP+ oxidoreductase (EC 1.1.1.100), encoded by HMPREF9714_RS10385 or HMPREF9714_RS00555 or HMPREF9714_RS01995 or HMPREF9714_RS02020 or HMPREF9714_RS09085 or HMPREF9714_RS00570 or HMPREF9714_RS00640.
- H+ + Hexanoyl-ACP (n-C6:0ACP) + Malonyl-[acyl-carrier protein] => 3-Oxooctanoyl-[acyl-carrier protein] + acyl carrier protein + CO2 in the cytoplasm. 3-oxoacyl-[acyl-carrier-protein] synthase (n-C8:0) (EC 2.3.1.41), encoded by ((HMPREF9714_RS00575 or HMPREF9714_RS17815 or HMPREF9714_RS00560) and (HMPREF9714_RS05690 or HMPREF9714_RS02915 or HMPREF9714_RS15875 or HMPREF9714_RS01705)) or HMPREF9714_RS00635.
- 3-Oxooctanoyl-[acyl-carrier protein] + H+ + NADPH <=> (R)-3-Hydroxyoctanoyl-[acyl-carrier protein] + NADP+ in the cytoplasm. 3-oxoacyl-[acyl-carrier-protein] reductase (n-C8:0) (EC 1.1.1.100), encoded by HMPREF9714_RS00640 or HMPREF9714_RS09085 or HMPREF9714_RS02020 or HMPREF9714_RS00570 or HMPREF9714_RS00555 or HMPREF9714_RS01995 or HMPREF9714_RS10385.
- 8-methyl-nonanoyl-ACP + H+ + Malonyl-[acyl-carrier protein] => 10-methyl-3-oxo-undecanoyl-ACP + acyl carrier protein + CO2 in the cytoplasm. 8-methyl-nonanoyl-ACPmalonyl-[acyl-carrier-protein] C-acyltransferase (decarboxylating) (EC 2.3.1.41), encoded by (HMPREF9714_RS17815 or HMPREF9714_RS00560 or HMPREF9714_RS00575) and (HMPREF9714_RS15875 or HMPREF9714_RS01705 or HMPREF9714_RS02915 or HMPREF9714_RS05690).
- 10-methyl-3-oxo-undecanoyl-ACP + H+ + NADPH <=> 10-methyl-3-hydroxy-undecanoyl-ACP + NADP+ in the cytoplasm. 10-methyl-3-oxo-undecanoyl-ACPNADP+ oxidoreductase (EC 1.1.1.100), encoded by HMPREF9714_RS00640 or HMPREF9714_RS09085 or HMPREF9714_RS00570 or HMPREF9714_RS02020 or HMPREF9714_RS00555 or HMPREF9714_RS01995 or HMPREF9714_RS10385.
- Acetyl-ACP + H+ + Malonyl-[acyl-carrier protein] => acyl carrier protein + Acetoacetyl-ACP + CO2 in the cytoplasm. beta-ketoacyl-ACP synthase (EC 2.3.1.41), encoded by ((HMPREF9714_RS01705 or HMPREF9714_RS15875 or HMPREF9714_RS02915 or HMPREF9714_RS05690) and (HMPREF9714_RS17815 or HMPREF9714_RS00560 or HMPREF9714_RS00575)) or HMPREF9714_RS00635.
- Acetoacetyl-ACP + H+ + NADPH <=> (3R)-3-Hydroxyacyl-[acyl-carrier protein] + NADP+ in the cytoplasm. 3-oxoacyl-[acyl-carrier-protein] reductase (n-C4:0) (EC 1.1.1.100), encoded by HMPREF9714_RS00555 or HMPREF9714_RS01995 or HMPREF9714_RS10385 or HMPREF9714_RS00640 or HMPREF9714_RS00570 or HMPREF9714_RS09085 or HMPREF9714_RS02020.